# Metabolic pathways - Qipengyuania gelatinilytica (part 5 of 7)
KEGG pathway qge01100
Organism: Qipengyuania gelatinilytica (Prokaryotes > Bacteria > Alphaproteobacteria > Qipengyuania)
The steps and any description are KEGG's general ones. This genome's genes are matched to them by orthology.

[UDP-MurNAc biosynthesis, anhMurNAc => UDP-MurNAc (module M00996, partly present)]
4) N-Acetylmuramic acid alpha-1-phosphate <=> UDP-N-acetylmuramate. N-Acetylmuramic acid alpha-1-phosphate + UTP <=> UDP-N-acetylmuramate + Diphosphate (R11025, EC 2.7.7.99). Catalysed by N-acetyl-alpha-D-muramate 1-phosphate uridylyltransferase: K3136_02770.

[Further reactions]
Palmitoyl-CoA <=> trans-Hexadec-2-enoyl-CoA. Palmitoyl-CoA + FAD <=> trans-Hexadec-2-enoyl-CoA + FADH2 (R01279, EC 1.3.8.7, 1.3.8.8). Catalysed by acyl-CoA dehydrogenase: K3136_05310, K3136_09845, K3136_10540; long-chain-acyl-CoA dehydrogenase: K3136_12370.
trans-Hexadec-2-enoyl-CoA <=> (S)-3-Hydroxyhexadecanoyl-CoA. (S)-3-Hydroxyhexadecanoyl-CoA <=> trans-Hexadec-2-enoyl-CoA + H2O (R04738, EC 4.2.1.17). Catalysed by enoyl-CoA hydratase: K3136_10910.
Tetradecanoyl-CoA <=> trans-Tetradec-2-enoyl-CoA. Tetradecanoyl-CoA + FAD <=> trans-Tetradec-2-enoyl-CoA + FADH2 (R03990, EC 1.3.8.7, 1.3.8.8). Catalysed by acyl-CoA dehydrogenase: K3136_05310, K3136_09845, K3136_10540; long-chain-acyl-CoA dehydrogenase: K3136_12370.
trans-Tetradec-2-enoyl-CoA <=> (S)-3-Hydroxytetradecanoyl-CoA. (S)-3-Hydroxytetradecanoyl-CoA <=> trans-Tetradec-2-enoyl-CoA + H2O (R04740, EC 4.2.1.17). Catalysed by enoyl-CoA hydratase: K3136_10910.
Lauroyl-CoA <=> 2-trans-Dodecenoyl-CoA. Lauroyl-CoA + FAD <=> 2-trans-Dodecenoyl-CoA + FADH2 (R03857, EC 1.3.8.7, 1.3.8.8). Catalysed by acyl-CoA dehydrogenase: K3136_05310, K3136_09845, K3136_10540; long-chain-acyl-CoA dehydrogenase: K3136_12370.
2-trans-Dodecenoyl-CoA <=> (S)-3-Hydroxydodecanoyl-CoA. (S)-3-Hydroxydodecanoyl-CoA <=> 2-trans-Dodecenoyl-CoA + H2O (R04170, EC 4.2.1.17). Catalysed by enoyl-CoA hydratase: K3136_10910.
Decanoyl-CoA <=> trans-Dec-2-enoyl-CoA. Decanoyl-CoA + FAD <=> trans-Dec-2-enoyl-CoA + FADH2 (R04754, EC 1.3.8.7, 1.3.8.8). Catalysed by acyl-CoA dehydrogenase: K3136_05310, K3136_09845, K3136_10540; long-chain-acyl-CoA dehydrogenase: K3136_12370.
trans-Dec-2-enoyl-CoA <=> (S)-Hydroxydecanoyl-CoA. (S)-Hydroxydecanoyl-CoA <=> trans-Dec-2-enoyl-CoA + H2O (R04744, EC 4.2.1.17). Catalysed by enoyl-CoA hydratase: K3136_10910.
Octanoyl-CoA <=> trans-Oct-2-enoyl-CoA. Octanoyl-CoA + FAD <=> trans-Oct-2-enoyl-CoA + FADH2 (R03777, EC 1.3.8.7, 1.3.8.8). Catalysed by acyl-CoA dehydrogenase: K3136_05310, K3136_09845, K3136_10540; long-chain-acyl-CoA dehydrogenase: K3136_12370.
trans-Oct-2-enoyl-CoA <=> (S)-3-Hydroxyoctanoyl-CoA. (S)-3-Hydroxyoctanoyl-CoA <=> trans-Oct-2-enoyl-CoA + H2O (R04746, EC 4.2.1.17). Catalysed by enoyl-CoA hydratase: K3136_10910.
Hexanoyl-CoA <=> trans-Hex-2-enoyl-CoA. Hexanoyl-CoA + FAD <=> trans-Hex-2-enoyl-CoA + FADH2 (R04751, EC 1.3.8.7, 1.3.8.8). Catalysed by acyl-CoA dehydrogenase: K3136_05310, K3136_09845, K3136_10540; long-chain-acyl-CoA dehydrogenase: K3136_12370.
trans-Hex-2-enoyl-CoA <=> (S)-Hydroxyhexanoyl-CoA. (S)-Hydroxyhexanoyl-CoA <=> trans-Hex-2-enoyl-CoA + H2O (R04749, EC 4.2.1.17). Catalysed by enoyl-CoA hydratase: K3136_10910.
3-Oxohexanoyl-CoA <=> Butanoyl-CoA + Acetyl-CoA. Acetyl-CoA + Butanoyl-CoA <=> CoA + 3-Oxohexanoyl-CoA (R01177, EC 2.3.1.9). Catalysed by acetyl-CoA C-acetyltransferase: K3136_01020, K3136_03030, K3136_06945, K3136_07580, K3136_11925, K3136_12360.
Butanoyl-CoA <=> Crotonoyl-CoA. Butanoyl-CoA + FAD <=> FADH2 + Crotonoyl-CoA (R01175, EC 1.3.8.7). Catalysed by acyl-CoA dehydrogenase: K3136_05310, K3136_09845, K3136_10540.
Crotonoyl-CoA <=> (S)-3-Hydroxybutanoyl-CoA. (S)-3-Hydroxybutanoyl-CoA <=> Crotonoyl-CoA + H2O (R03026, EC 4.2.1.17). Catalysed by enoyl-CoA hydratase: K3136_10910.
3-Oxopropanoate <=> 3-Hydroxypropanoate. 3-Hydroxypropanoate + NADP+ <=> 3-Oxopropanoate + NADPH + H+ (R09289, EC 1.1.1.-). Catalysed by 3-hydroxypropanoate dehydrogenase: K3136_13145.
3-Hydroxypropionyl-CoA <=> Propenoyl-CoA. 3-Hydroxypropionyl-CoA <=> Propenoyl-CoA + H2O (R03045, EC 4.2.1.17). Catalysed by enoyl-CoA hydratase: K3136_10910.
2-Oxoglutarate <=> L-Glutamate. L-Glutamate + NADP+ + H2O <=> 2-Oxoglutarate + Ammonia + NADPH + H+ (R00248, EC 1.4.1.13, 1.4.1.4). Catalysed by glutamate dehydrogenase (NADP+): gdhA (K3136_02565); glutamate synthase (NADPH) large chain: gltB (K3136_07595); glutamate synthase (NADPH) small chain: K3136_07600.
5'-Methylthioadenosine <=> S-Methyl-5-thio-D-ribose 1-phosphate. 5'-Methylthioadenosine + Orthophosphate <=> Adenine + S-Methyl-5-thio-D-ribose 1-phosphate (R01402, EC 2.4.2.28). Catalysed by 5'-methylthioadenosine phosphorylase: mtnP (K3136_07495); purine-nucleoside/S-methyl-5'-thioadenosine phosphorylase / adenosine deaminase: pgeF.
4-Methylthio-2-oxobutanoic acid <=> L-Methionine. 4-Methylthio-2-oxobutanoic acid + L-Glutamate <=> L-Methionine + 2-Oxoglutarate (R07396, EC 2.6.1.57). Catalysed by aromatic-amino-acid transaminase: K3136_05690.
Dolichyl phosphate D-mannose + [Protein]-L-serine <=> (Man)1 (Ser/Thr)1. Dolichyl phosphate D-mannose + [Protein]-L-serine <=> Dolichyl phosphate + G13027 (R07620, EC 2.4.1.109). Catalysed by dolichyl-phosphate-mannose-protein mannosyltransferase: K3136_13405.
5-Oxopentanoate <=> Glutarate. 5-Oxopentanoate + NAD+ + H2O <=> Glutarate + NADH + H+ (R02401, EC 1.2.1.20). Catalysed by succinate-semialdehyde dehydrogenase / glutarate-semialdehyde dehydrogenase: K3136_09695, K3136_11940.
Glutaryl-CoA <=> Crotonoyl-CoA. Glutaryl-CoA + Electron-transferring flavoprotein <=> Crotonoyl-CoA + Reduced electron-transferring flavoprotein + CO2 (R02488, EC 1.3.8.6). Catalysed by glutaryl-CoA dehydrogenase: K3136_12410.
Hydrogenobyrinate a,c diamide <=> Cob(II)yrinate a,c diamide. Hydrogenobyrinate a,c diamide + Cobalt ion + ATP + H2O <=> Cob(II)yrinate a,c diamide + Orthophosphate + ADP + H+ (R05227, EC 6.6.1.2). Catalysed by cobaltochelatase CobS: cobS (K3136_04180); cobaltochelatase CobT: cobT (K3136_12895).
Hydroxypyruvate <=> D-Glycerate. D-Glycerate + NAD+ <=> Hydroxypyruvate + NADH + H+ (R01388, EC 1.1.1.26). Catalysed by glyoxylate reductase: K3136_01005.
2-Phosphoglycolate <=> Glycolate. 2-Phosphoglycolate + H2O <=> Glycolate + Orthophosphate (R01334, EC 3.1.3.18). Catalysed by phosphoglycolate phosphatase: K3136_11795, K3136_12795.
Demethylmenaquinol <=> Menaquinol. Demethylmenaquinol + S-Adenosyl-L-methionine <=> Menaquinol + S-Adenosyl-L-homocysteine (R09736, EC 2.1.1.163). Catalysed by demethylmenaquinone methyltransferase / 2-methoxy-6-polyprenyl-1,4-benzoquinol methylase: K3136_06835.
Cob(II)yrinate a,c diamide <=> Adenosyl cobyrinate a,c diamide. 2 ATP + 2 Cob(II)yrinate a,c diamide + [Reduced NADPH---hemoprotein reductase] <=> 2 Triphosphate + 2 Adenosyl cobyrinate a,c diamide + [Oxidized NADPH---hemoprotein reductase] (R12184, EC 2.5.1.17). Catalysed by cob(I)alamin adenosyltransferase: K3136_09645.
trans-Cinnamate <=> cis-3-(3-Carboxyethenyl)-3,5-cyclohexadiene-1,2-diol. trans-Cinnamate + Oxygen + NADH + H+ <=> cis-3-(3-Carboxyethenyl)-3,5-cyclohexadiene-1,2-diol + NAD+ (R06783, EC 1.14.12.19). Catalysed by 3-phenylpropionate/trans-cinnamate dioxygenase ferredoxin reductase component: K3136_07830.
2-(1,2-Epoxy-1,2-dihydrophenyl)acetyl-CoA <=> 2-Oxepin-2(3H)-ylideneacetyl-CoA (R09837, EC 5.3.3.18). Catalysed by 2-(1,2-epoxy-1,2-dihydrophenyl)acetyl-CoA isomerase: K3136_03040.
3-Oxo-5,6-dehydrosuberyl-CoA <=> 5-Carboxy-2-pentenoyl-CoA. 3-Oxo-5,6-dehydrosuberyl-CoA + CoA <=> 5-Carboxy-2-pentenoyl-CoA + Acetyl-CoA (R09839, EC 2.3.1.223). Catalysed by 2-(1,2-epoxy-1,2-dihydrophenyl)acetyl-CoA isomerase: K3136_03040.
5-Carboxy-2-pentenoyl-CoA <=> (3S)-3-Hydroxyadipyl-CoA. 5-Carboxy-2-pentenoyl-CoA + H2O <=> (3S)-3-Hydroxyadipyl-CoA (R06942, EC 4.2.1.17). Catalysed by enoyl-CoA hydratase: K3136_10910.
(3S)-3-Hydroxyadipyl-CoA <=> 3-Oxoadipyl-CoA. (3S)-3-Hydroxyadipyl-CoA + NAD+ <=> 3-Oxoadipyl-CoA + NADH + H+ (R06941, EC 1.1.1.157). Catalysed by 3-hydroxybutyryl-CoA dehydrogenase: K3136_09650.
Coproporphyrin III <=> Fe-coproporphyrin III. Fe-coproporphyrin III + 2 H+ <=> Coproporphyrin III + Fe2+ (R11329, EC 4.99.1.9). Catalysed by protoporphyrin/coproporphyrin ferrochelatase: hemH.
3-Methoxy-4-hydroxy-5-polyprenylbenzoate <=> 2-Polyprenyl-6-methoxyphenol. 3-Methoxy-4-hydroxy-5-polyprenylbenzoate <=> 2-Polyprenyl-6-methoxyphenol + CO2 (R08772, EC 4.1.1.130). Catalysed by 4-hydroxy-3-methoxy-5-polyprenylbenzoate decarboxylase: K3136_00110, K3136_00120.
Glycine <=> 5-Aminolevulinate. Succinyl-CoA + Glycine <=> 5-Aminolevulinate + CoA + CO2 (R00830, EC 2.3.1.37). Catalysed by 5-aminolevulinate synthase: hemA (K3136_13285).
N-Acetyl-L-citrulline <=> L-Citrulline. N-Acetyl-L-citrulline + H2O <=> Acetate + L-Citrulline (R09107, EC 3.5.1.16). Catalysed by acetylornithine deacetylase: argE.
Anthraniloyl-CoA <=> 2-Methylquinolin-4-ol. Anthraniloyl-CoA + 2 Malonyl-CoA <=> 2-Methylquinolin-4-ol + 3 CO2 + 3 CoA (R12049, EC 2.3.1.-). Catalysed by acyl carrier protein: K3136_03265, K3136_09550.
Indoleglycerol phosphate <=> Indole. Indoleglycerol phosphate <=> Indole + D-Glyceraldehyde 3-phosphate (R02340, EC 4.2.1.20). Catalysed by tryptophan synthase alpha chain: trpA; tryptophan synthase beta chain: trpB.
Acetate <=> Acetyl-CoA. ATP + Acetate + CoA <=> AMP + Diphosphate + Acetyl-CoA (R00235, EC 6.2.1.1). Catalysed by acetyl-CoA synthetase: acs (K3136_05370).
D-Glucose 1-phosphate <=> UDP-glucose. UTP + D-Glucose 1-phosphate <=> Diphosphate + UDP-glucose (R00289, EC 2.7.7.9). Catalysed by UTP--glucose-1-phosphate uridylyltransferase: galU (K3136_07695).
5,10-Methylenetetrahydrofolate <=> 5-Methyltetrahydrofolate. 5-Methyltetrahydrofolate + NAD+ <=> 5,10-Methylenetetrahydrofolate + NADH + H+ (R07168, EC 1.5.1.54). Catalysed by methylenetetrahydrofolate reductase (NADH): metF (K3136_10855).
2-trans,6-trans-Farnesal <=> Farnesoic acid. 2-trans,6-trans-Farnesal + NAD+ + H2O <=> Farnesoic acid + NADH + H+ (R08146, EC 1.2.1.3). Catalysed by aldehyde dehydrogenase (NAD+): K3136_06625.
L-Threonine <=> 2-Oxobutanoate. L-Threonine <=> 2-Oxobutanoate + Ammonia (R00996, EC 4.3.1.19). Catalysed by threonine dehydratase: K3136_12070, K3136_13230.
L-Tryptophan <=> 7-Chloro-L-tryptophan. L-Tryptophan + FADH2 + Cl- + Oxygen + H+ <=> 7-Chloro-L-tryptophan + FAD + 2 H2O (R09570, EC 1.14.19.9). Catalysed by tryptophan 7-halogenase: K3136_05325, K3136_12320.
Ammonia <=> L-Glutamine. ATP + L-Glutamate + Ammonia <=> ADP + Orthophosphate + L-Glutamine (R00253, EC 6.3.1.2). Catalysed by glutamine synthetase: glnA (K3136_12110).
(2R)-3-Sulfolactate <=> 3-Sulfopyruvate. (2R)-3-Sulfolactate + NAD+ <=> 3-Sulfopyruvate + NADH + H+ (R07136, EC 1.1.1.37). Catalysed by malate dehydrogenase: mdh.
3-Oxopropanoate <=> Acetyl-CoA. 3-Oxopropanoate + CoA + NAD+ <=> Acetyl-CoA + CO2 + NADH + H+ (R00705, EC 1.2.1.18, 1.2.1.27). Catalysed by malonate-semialdehyde dehydrogenase (acetylating) / methylmalonate-semialdehyde dehydrogenase: K3136_10935.
3-Oxopropanoate <=> Acetyl-CoA. 3-Oxopropanoate + CoA + NADP+ <=> Acetyl-CoA + CO2 + NADPH + H+ (R00706, EC 1.2.1.18). Catalysed by malonate-semialdehyde dehydrogenase (acetylating) / methylmalonate-semialdehyde dehydrogenase: K3136_10935.
Acetoacetate <=> (R)-3-Hydroxybutanoate. (R)-3-Hydroxybutanoate + NAD+ <=> Acetoacetate + NADH + H+ (R01361, EC 1.1.1.30). Catalysed by 3-hydroxybutyrate dehydrogenase: K3136_00715.
dTDP-4-oxo-2,6-dideoxy-D-glucose <=> dTDP-4-oxo-2,3,6-trideoxy-D-glucose. dTDP-4-oxo-2,6-dideoxy-D-glucose + Reduced ferredoxin + H+ <=> dTDP-4-oxo-2,3,6-trideoxy-D-glucose + H2O + Oxidized ferredoxin (R08930, EC 4.2.1.164). Catalysed by dTDP-4-dehydro-2,6-dideoxy-D-glucose 3-dehydratase: K3136_03165.
L-Serine <=> Pyruvate. L-Serine <=> Pyruvate + Ammonia (R00220, EC 4.3.1.17, 4.3.1.19). Catalysed by L-serine dehydratase: K3136_07465; threonine dehydratase: K3136_12070, K3136_13230.
3-Aminopropanal <=> beta-Alanine. 3-Aminopropanal + NAD+ + H2O <=> beta-Alanine + NADH + H+ (R00904, EC 1.2.1.3). Catalysed by aldehyde dehydrogenase (NAD+): K3136_06625.
L-Histidine <=> Hercynine. L-Histidine + 3 S-Adenosyl-L-methionine + H+ <=> Hercynine + 3 S-Adenosyl-L-homocysteine (R01169, EC 2.1.1.44). Catalysed by L-histidine Nalpha-methyltransferase: egtD (K3136_13175).
1D-myo-Inositol 3-phosphate <=> myo-Inositol. 1D-myo-Inositol 3-phosphate + H2O <=> myo-Inositol + Orthophosphate (R01187, EC 3.1.3.25). Catalysed by myo-inositol-1(or 4)-monophosphatase: K3136_08975, K3136_13845.
N4-Acetylaminobutanal <=> 4-Acetamidobutanoate. N4-Acetylaminobutanal + NAD+ + H2O <=> 4-Acetamidobutanoate + NADH + H+ (R05050, EC 1.2.1.3). Catalysed by aldehyde dehydrogenase (NAD+): K3136_06625.
1-Acyl-sn-glycerol 3-phosphate <=> Phosphatidate. Phosphatidate + CoA <=> 1-Acyl-sn-glycerol 3-phosphate + Acyl-CoA (R02241, EC 2.3.1.51). Catalysed by 1-acyl-sn-glycerol-3-phosphate acyltransferase: K3136_07545.
1,2-Diacyl-sn-glycerol <=> Triacylglycerol. Triacylglycerol + CoA <=> 1,2-Diacyl-sn-glycerol + Acyl-CoA (R02251, EC 2.3.1.20). Catalysed by wax synthase / diacylglycerol O-acyltransferase: K3136_04315.
2,5-Dioxopentanoate <=> 2-Oxoglutarate. 2,5-Dioxopentanoate + NADP+ + H2O <=> 2-Oxoglutarate + NADPH + H+ (R00264, EC 1.2.1.3). Catalysed by aldehyde dehydrogenase (NAD+): K3136_06625.
(S)-1-Pyrroline-5-carboxylate <=> L-Proline. L-Proline + NAD+ <=> (S)-1-Pyrroline-5-carboxylate + NADH + H+ (R01248, EC 1.5.1.2). Catalysed by pyrroline-5-carboxylate reductase: K3136_00590, K3136_12285.
3-(Methylthio)propanoyl-CoA <=> 3-(Methylthio)acryloyl-CoA. 3-(Methylthio)propanoyl-CoA + Acceptor <=> 3-(Methylthio)acryloyl-CoA + Reduced acceptor (R11130, EC 1.3.99.41). Catalysed by 3-(methylsulfanyl)propanoyl-CoA dehydrogenase: K3136_01735, K3136_08665.
Canthaxanthin <=> Phoenicoxanthin. Canthaxanthin + 2 Reduced ferredoxin + H+ + Oxygen <=> Phoenicoxanthin + 2 Oxidized ferredoxin + H2O (R07568, EC 1.14.15.24). Catalysed by beta-carotene 3-hydroxylase: K3136_05175.
Phoenicoxanthin <=> Astaxanthin. Phoenicoxanthin + 2 Reduced ferredoxin + H+ + Oxygen <=> Astaxanthin + 2 Oxidized ferredoxin + H2O (R07572, EC 1.14.15.24). Catalysed by beta-carotene 3-hydroxylase: K3136_05175.
Succinate semialdehyde <=> Succinate. Succinate semialdehyde + NAD+ + H2O <=> Succinate + NADH + H+ (R00713, EC 1.2.1.16). Catalysed by succinate-semialdehyde dehydrogenase / glutarate-semialdehyde dehydrogenase: K3136_09695, K3136_11940.
Succinate semialdehyde <=> Succinate. Succinate semialdehyde + NADP+ + H2O <=> Succinate + NADPH + H+ (R00714, EC 1.2.1.16, 1.2.1.79). Catalysed by succinate-semialdehyde dehydrogenase / glutarate-semialdehyde dehydrogenase: K3136_09695, K3136_11940.
Prephenate <=> L-Arogenate. Oxaloacetate + L-Arogenate <=> L-Aspartate + Prephenate (R01731, EC 2.6.1.57). Catalysed by aromatic-amino-acid transaminase: K3136_05690.
L-Arogenate <=> L-Phenylalanine. L-Arogenate <=> L-Phenylalanine + H2O + CO2 (R00691, EC 4.2.1.51). Catalysed by prephenate dehydratase: K3136_10285.
UDP-glucuronate <=> UDP-D-xylose. UDP-glucuronate <=> UDP-D-xylose + CO2 (R01384, EC 4.1.1.35). Catalysed by UDP-glucuronate decarboxylase: K3136_03760.
L-Ornithine <=> Putrescine. L-Ornithine <=> Putrescine + CO2 (R00670, EC 4.1.1.17). Catalysed by ornithine decarboxylase: K3136_13255.
D-Arginine <=> 5-Guanidino-2-oxopentanoate. D-Arginine + Acceptor + H2O <=> 5-Guanidino-2-oxopentanoate + Ammonia + Reduced acceptor (R11018, EC 1.4.99.6). Catalysed by D-arginine dehydrogenase: K3136_11995.
UDP-N-acetyl-alpha-D-glucosamine <=> UDP-N-acetyl-D-mannosamine (R00420, EC 5.1.3.14). Catalysed by UDP-N-acetylglucosamine 2-epimerase (non-hydrolysing): wecB (K3136_08850).
Hexadecanoic acid <=> Palmitoyl-CoA. ATP + Hexadecanoic acid + CoA <=> AMP + Palmitoyl-CoA + Diphosphate (R01280, EC 6.2.1.3). Catalysed by long-chain-fatty-acid---CoA ligase: K3136_08405, K3136_08795, K3136_13280.
Ubiquinone + NADH + H+ => Ubiquinol + NAD+. Ubiquinone + NADH + H+ + 4 H+ <=> Ubiquinol + NAD+ + 4 H+ (R11945, EC 7.1.1.2). Catalysed by NADH-quinone oxidoreductase subunit A: ndhC (K3136_01040); NADH-quinone oxidoreductase subunit B: K3136_01045; NADH-quinone oxidoreductase subunit C: K3136_01050; NADH-quinone oxidoreductase subunit D: K3136_01060; NADH-quinone oxidoreductase subunit E: nuoE (K3136_01065); NADH-quinone oxidoreductase subunit F: nuoF (K3136_01080); NADH-quinone oxidoreductase subunit G: nuoG (K3136_01095); NADH-quinone oxidoreductase subunit H: nuoH (K3136_01100); NADH-quinone oxidoreductase subunit I: nuoI (K3136_01105); NADH-quinone oxidoreductase subunit J: K3136_01110; NADH-quinone oxidoreductase subunit K: nuoK (K3136_01115); NADH-quinone oxidoreductase subunit L: nuoL (K3136_01120); NADH-quinone oxidoreductase subunit M: K3136_01125; NADH-quinone oxidoreductase subunit N: nuoN (K3136_01130).
D-Ribose 5-phosphate <=> 5-Phospho-alpha-D-ribose 1-diphosphate. ATP + D-Ribose 5-phosphate <=> AMP + 5-Phospho-alpha-D-ribose 1-diphosphate (R01049, EC 2.7.6.1). Catalysed by ribose-phosphate pyrophosphokinase: K3136_09240.
2-Oxoadipate <=> Glutaryl-CoA. 2-Oxoadipate + CoA + NAD+ <=> Glutaryl-CoA + CO2 + NADH + H+ (R01933, EC 1.2.1.-). Catalysed by dihydrolipoyl dehydrogenase: lpdA; 2-oxoglutarate dehydrogenase E2 component (dihydrolipoamide succinyltransferase): odhB.
Malonyl-[acyl-carrier protein] + Hexadecanoyl-[acp] <=> 3-Oxostearoyl-[acp]. Hexadecanoyl-[acp] + Malonyl-[acyl-carrier protein] <=> 3-Oxostearoyl-[acp] + Acyl-carrier protein + CO2 (R07762, EC 2.3.1.179). Catalysed by 3-oxoacyl-[acyl-carrier-protein] synthase II: fabF.
3-Oxostearoyl-[acp] <=> (3R)-3-Hydroxyoctadecanoyl-[acyl-carrier protein]. 3-Oxostearoyl-[acp] + NADPH + H+ <=> (3R)-3-Hydroxyoctadecanoyl-[acyl-carrier protein] + NADP+ (R07763, EC 1.1.1.100). Catalysed by 3-oxoacyl-[acyl-carrier protein] reductase: fabG, K3136_00660, K3136_05305.
(3R)-3-Hydroxyoctadecanoyl-[acyl-carrier protein] <=> (2E)-Octadecenoyl-[acp]. (3R)-3-Hydroxyoctadecanoyl-[acyl-carrier protein] <=> (2E)-Octadecenoyl-[acp] + H2O (R07764, EC 2.3.1.-, 4.2.1.-). Catalysed by 3-hydroxyacyl-[acyl-carrier-protein] dehydratase: fabZ.
(2E)-Octadecenoyl-[acp] <=> Octadecanoyl-[acyl-carrier protein]. (2E)-Octadecenoyl-[acp] + NADH + H+ <=> Octadecanoyl-[acyl-carrier protein] + NAD+ (R07765, EC 1.3.1.9). Catalysed by enoyl-[acyl-carrier protein] reductase I: fabI; enoyl-[acyl-carrier protein] reductase II: K3136_06750.
Retinol <=> Retinal. Retinol + NAD+ <=> Retinal + NADH + H+ (R02124, EC 1.1.1.1). Catalysed by S-(hydroxymethyl)glutathione dehydrogenase / alcohol dehydrogenase: K3136_06865, K3136_10535.
Links beta-Carotene and Zeaxanthin. beta-Carotene + 4 Reduced ferredoxin + 2 H+ + 2 Oxygen <=> Zeaxanthin + 4 Oxidized ferredoxin + 2 H2O (R09747, EC 1.14.15.24). Catalysed by beta-carotene 3-hydroxylase: K3136_05175.
CoA <=> Acyl-carrier protein. CoA + Apo-[acyl-carrier protein] <=> Adenosine 3',5'-bisphosphate + Acyl-carrier protein (R01625, EC 2.7.8.7). Catalysed by holo-[acyl-carrier protein] synthase: acpS (K3136_04120).
Pantetheine 4'-phosphate <=> Dephospho-CoA. Dephospho-CoA + H2O <=> Pantetheine 4'-phosphate + AMP (R03036, EC 3.6.1.9). Catalysed by nucleoside triphosphate diphosphatase: mazG (K3136_01440).
Acetoacetyl-CoA <=> Acetoacetate. Succinyl-CoA + Acetoacetate <=> Succinate + Acetoacetyl-CoA (R00410, EC 2.8.3.5). Catalysed by 3-oxoacid CoA-transferase subunit A: K3136_09795; 3-oxoacid CoA-transferase subunit B: K3136_09785.
Acetoacetyl-CoA <=> (S)-3-Hydroxybutanoyl-CoA. (S)-3-Hydroxybutanoyl-CoA + NADP+ <=> Acetoacetyl-CoA + NADPH + H+ (R01976, EC 1.1.1.157). Catalysed by 3-hydroxybutyryl-CoA dehydrogenase: K3136_09650.
(R)-3-Hydroxybutanoyl-CoA <=> Poly-beta-hydroxybutyrate. n (R)-3-Hydroxybutanoyl-CoA <=> Poly-beta-hydroxybutyrate + n CoA (R04254, EC 2.3.1.304). Catalysed by poly[(R)-3-hydroxyalkanoate] polymerase subunit PhaC: K3136_00540, phaC (K3136_05990).
Poly-beta-hydroxybutyrate <=> (R)-3-((R)-3-Hydroxybutanoyloxy)butanoate. Poly-beta-hydroxybutyrate + H2O <=> Poly[(R)-3-hydroxybutanoate]x + (R)-3-((R)-3-Hydroxybutanoyloxy)butanoate (R05118, EC 3.1.1.75). Catalysed by poly(3-hydroxybutyrate) depolymerase: phaZ (K3136_06900).
Propanoyl-CoA <=> Enzyme N6-(S-propyldihydrolipoyl)lysine. Propanoyl-CoA + Enzyme N6-(dihydrolipoyl)lysine <=> CoA + Enzyme N6-(S-propyldihydrolipoyl)lysine (R10998, EC 2.3.1.168). Catalysed by 2-oxoisovalerate dehydrogenase E2 component (dihydrolipoyl transacylase): K3136_13745.
2,5-Dichloro-4-oxohex-2-enedioate <=> 2,5-Dichloro-carboxymethylenebut-2-en-4-olide. 2,5-Dichloro-carboxymethylenebut-2-en-4-olide + H2O <=> 2,5-Dichloro-4-oxohex-2-enedioate (R06835, EC 3.1.1.45). Catalysed by carboxymethylenebutenolidase: K3136_06730, K3136_08620.
L-Glutamate <=> L-Glutamine. L-Glutamine + H2O <=> L-Glutamate + Ammonia (R00256, EC 3.5.1.2, 6.3.5.5). Catalysed by glutaminase: K3136_04895; carbamoyl-phosphate synthase large subunit: carB, K3136_03140; carbamoyl-phosphate synthase small subunit: carA; phosphoribosylformylglycinamidine synthase subunit PurQ / glutaminase: purQ.
L-Glutamate <=> D-Glutamate (R00260, EC 5.1.1.3). Catalysed by glutamate racemase: murI (K3136_13290).
2-Oxoglutarate <=> L-Glutamate. 2 L-Glutamate + NADP+ <=> L-Glutamine + 2-Oxoglutarate + NADPH + H+ (R00114, EC 1.4.1.13). Catalysed by glutamate synthase (NADPH) large chain: gltB; glutamate synthase (NADPH) small chain: K3136_07600.
L-Glutamate <=> (S)-1-Pyrroline-5-carboxylate. (S)-1-Pyrroline-5-carboxylate + NAD+ + 2 H2O <=> L-Glutamate + NADH + H+ (R00707, EC 1.2.1.88). Catalysed by RHH-type transcriptional regulator, proline utilization regulon repressor / proline dehydrogenase / delta 1-pyrroline-5-carboxylate dehydrogenase: putA.
2-Oxoglutarate <=> L-Glutamate. L-Glutamate + NAD+ + H2O <=> 2-Oxoglutarate + Ammonia + NADH + H+ (R00243, EC 1.4.1.2). Catalysed by glutamate dehydrogenase: K3136_07825.
L-erythro-4-Hydroxyglutamate <=> L-1-Pyrroline-3-hydroxy-5-carboxylate. L-1-Pyrroline-3-hydroxy-5-carboxylate + NAD+ + 2 H2O <=> L-erythro-4-Hydroxyglutamate + NADH + H+ (R04444, EC 1.2.1.88). Catalysed by RHH-type transcriptional regulator, proline utilization regulon repressor / proline dehydrogenase / delta 1-pyrroline-5-carboxylate dehydrogenase: putA.
L-erythro-4-Hydroxyglutamate <=> L-1-Pyrroline-3-hydroxy-5-carboxylate. L-1-Pyrroline-3-hydroxy-5-carboxylate + NADP+ + 2 H2O <=> L-erythro-4-Hydroxyglutamate + NADPH + H+ (R04445, EC 1.2.1.88). Catalysed by RHH-type transcriptional regulator, proline utilization regulon repressor / proline dehydrogenase / delta 1-pyrroline-5-carboxylate dehydrogenase: putA.
L-erythro-4-Hydroxyglutamate <=> L-4-Hydroxyglutamate semialdehyde. L-erythro-4-Hydroxyglutamate + NADH + H+ <=> L-4-Hydroxyglutamate semialdehyde + NAD+ + H2O (R05051, EC 1.2.1.88). Catalysed by RHH-type transcriptional regulator, proline utilization regulon repressor / proline dehydrogenase / delta 1-pyrroline-5-carboxylate dehydrogenase: putA.
Glycine <=> L-Threonine. L-Threonine <=> Glycine + Acetaldehyde (R00751, EC 4.1.2.48). Catalysed by threonine aldolase: K3136_09065.
alpha-Aminopropiononitrile <=> Alanine. alpha-Aminopropiononitrile + 2 H2O <=> Alanine + Ammonia (R03542, EC 3.5.5.1). Catalysed by nitrilase: K3136_00370.
gamma-Amino-gamma-cyanobutanoate <=> Glutamate. gamma-Amino-gamma-cyanobutanoate + 2 H2O <=> Glutamate + Ammonia (R01887, EC 3.5.5.1). Catalysed by nitrilase: K3136_00370.
L-Aspartate <=> D-Aspartate (R00491, EC 5.1.1.13). Catalysed by aspartate racemase: K3136_04485.
Pyruvate <=> (S)-Lactate. (S)-Lactate + 2 Ferricytochrome c <=> Pyruvate + 2 Ferrocytochrome c + 2 H+ (R00196, EC 1.1.2.3). Catalysed by L-lactate dehydrogenase (cytochrome): K3136_00060.
Acetate <=> Acetyl adenylate. ATP + Acetate <=> Diphosphate + Acetyl adenylate (R00316, EC 6.2.1.1). Catalysed by acetyl-CoA synthetase: acs.
Acetyl adenylate <=> Acetyl-CoA. Acetyl adenylate + CoA <=> AMP + Acetyl-CoA (R00236, EC 6.2.1.1). Catalysed by acetyl-CoA synthetase: acs.
Acetaldehyde <=> Acetate. Acetaldehyde + NAD+ + H2O <=> Acetate + NADH + H+ (R00710, EC 1.2.1.3). Catalysed by aldehyde dehydrogenase (NAD+): K3136_06625.
alpha-D-Ribose 1,2-cyclic phosphate 5-phosphate <=> D-Ribose 1,5-bisphosphate. alpha-D-Ribose 1,2-cyclic phosphate 5-phosphate + H2O <=> D-Ribose 1,5-bisphosphate (R10205, EC 3.1.4.55). Catalysed by phosphoribosyl 1,2-cyclic phosphate phosphodiesterase: K3136_01450.
Acetyl phosphate <=> Acetate. Acetyl phosphate + H2O <=> Acetate + Orthophosphate (R00317, EC 3.6.1.7). Catalysed by acylphosphatase: K3136_03790.
Pyruvate <=> L-Cysteine. L-Cysteine + H2O <=> Hydrogen sulfide + Pyruvate + Ammonia (R00782, EC 4.4.1.13). Catalysed by cysteine-S-conjugate beta-lyase: metC.
L-Cystine <=> Thiocysteine. L-Cystine + H2O <=> Pyruvate + Ammonia + Thiocysteine (R02408, EC 4.4.1.13). Catalysed by cysteine-S-conjugate beta-lyase: metC.
D-Alanine <=> D-Alanyl-D-alanine. ATP + 2 D-Alanine <=> ADP + Orthophosphate + D-Alanyl-D-alanine (R01150, EC 6.3.2.4). Catalysed by D-alanine-D-alanine ligase: K3136_12255.
Pyruvate <=> Mercaptopyruvate. Mercaptopyruvate + Thioredoxin <=> Hydrogen sulfide + Pyruvate + Thioredoxin disulfide (R03105, EC 2.8.1.2). Catalysed by thiosulfate/3-mercaptopyruvate sulfurtransferase: K3136_04985.
Pyruvate <=> Acetate. Pyruvate + Ubiquinone + H2O <=> Acetate + Ubiquinol + CO2 (R03145, EC 1.2.5.1). Catalysed by pyruvate dehydrogenase (quinone): K3136_05460.
L-Cysteine + [Enzyme]-cysteine <=> [Enzyme]-S-sulfanylcysteine. [Enzyme]-cysteine + L-Cysteine <=> [Enzyme]-S-sulfanylcysteine + L-Alanine (R07460, EC 2.8.1.7). Catalysed by cysteine desulfurase: K3136_04640, K3136_04645.
Phosphoenolpyruvate <=> Pyruvate. Nucleoside triphosphate + Pyruvate <=> NDP + Phosphoenolpyruvate (R02320, EC 2.7.1.40). Catalysed by pyruvate kinase: pyk.
Oxaloacetate <=> L-Aspartate. L-Aspartate + H2O + Oxygen <=> Oxaloacetate + Ammonia + Hydrogen peroxide (R00357, EC 1.4.3.16). Catalysed by L-aspartate oxidase: nadB.
Glyoxylate <=> Glycolate. Glycolate + NAD+ <=> Glyoxylate + NADH + H+ (R00717, EC 1.1.1.26). Catalysed by glyoxylate reductase: K3136_01005.
2-Oxoglutarate <=> Succinyl-CoA. 2-Oxoglutarate + CoA + NAD+ <=> Succinyl-CoA + CO2 + NADH + H+ (R08549, EC 1.2.1.105). Catalysed by 2-oxoglutarate dehydrogenase E1 component: K3136_02475; dihydrolipoyl dehydrogenase: lpdA; 2-oxoglutarate dehydrogenase E2 component (dihydrolipoamide succinyltransferase): odhB.
D-Glutamate <=> D-Glutamine. D-Glutamine + H2O <=> D-Glutamate + Ammonia (R01579, EC 3.5.1.2). Catalysed by glutaminase: K3136_04895; phosphoribosylformylglycinamidine synthase subunit PurQ / glutaminase: purQ.
2-Methylpropanoyl-CoA <=> 2-Methylprop-2-enoyl-CoA. 2-Methylpropanoyl-CoA + Acceptor <=> 2-Methylprop-2-enoyl-CoA + Reduced acceptor (R02661, EC 1.3.8.7). Catalysed by acyl-CoA dehydrogenase: K3136_05310, K3136_09845, K3136_10540.
2-Methylprop-2-enoyl-CoA <=> (S)-3-Hydroxyisobutyryl-CoA. 2-Methylprop-2-enoyl-CoA + H2O <=> (S)-3-Hydroxyisobutyryl-CoA (R04224, EC 4.2.1.17). Catalysed by enoyl-CoA hydratase: K3136_10910.
(S)-3-Hydroxyisobutyrate <=> (S)-Methylmalonate semialdehyde. (S)-3-Hydroxyisobutyrate + NAD+ <=> (S)-Methylmalonate semialdehyde + NADH + H+ (R05066, EC 1.1.1.31). Catalysed by 3-hydroxyisobutyrate dehydrogenase: mmsB (K3136_10900).
(S)-Methylmalonate semialdehyde <=> Propanoyl-CoA. (S)-Methylmalonate semialdehyde + CoA + NAD+ <=> Propanoyl-CoA + CO2 + NADH + H+ (R00935, EC 1.2.1.27). Catalysed by malonate-semialdehyde dehydrogenase (acetylating) / methylmalonate-semialdehyde dehydrogenase: K3136_10935.
(S)-Methylmalonate semialdehyde <=> Methylmalonate. (S)-Methylmalonate semialdehyde + NAD+ + H2O <=> Methylmalonate + NADH + H+ (R03869, EC 1.2.1.3). Catalysed by aldehyde dehydrogenase (NAD+): K3136_06625.
